AGORA2 Enterococcus faecalis RMC65: Glyoxylate and dicarboxylate metabolism
Organism: Enterococcus faecalis RMC65
3 reactions and 2 genes.

1. Phosphoglycolate Phosphatase (PGLYCP), EC 3.1.3.18
   2-phosphonatoglycolate(3-) + Water -> glycolate + hydrogenphosphate  (cytosol)
   Genes: WOM_RS15510

2. tartronate semialdehyde reductase irreversible (TRSAR)
   2-Hydroxy-3-oxopropanoate + proton + Nicotinamide adenine dinucleotide - reduced -> D-glycerate + Nicotinamide adenine dinucleotide  (cytosol)
   Genes: WOM_RS15380

3. tartronate semialdehyde reductase, NADP (TRSARry), EC 1.1.1.60
   2-Hydroxy-3-oxopropanoate + proton + Nicotinamide adenine dinucleotide phosphate - reduced <-> D-glycerate + Nicotinamide adenine dinucleotide phosphate  (cytosol)
   Genes: WOM_RS15380